Fatty acid biosynthesis in Coprothermobacter proteolyticus DSM 5265
Subsystem of KBase model GCF_000020945.1, a genome-scale metabolic model of Coprothermobacter proteolyticus DSM 5265. It holds 20 reactions and 6 genes.
The model file names no subsystems; reactions are grouped by the subsystem or pathway that their identifiers have in BiGG, VMH, KEGG or MetaCyc, so a group may be only a fragment of its pathway.

1. [Acyl-carrier-protein] acetyltransferase
   CoA + H+ + hexadecanoyl-acp <-> Palmitoyl-CoA + ACP  (cytosol)
   Genes: COPRO5265_RS01160 and COPRO5265_RS01155

2. Malonyl-CoA:[acyl-carrier-protein] S-malonyltransferase, EC 2.3.1.39, 2.3.1.85, 2.3.1.86
   H+ + Malonyl-CoA + ACP <-> CoA + Malonyl-acyl-carrierprotein-  (cytosol)
   Genes: COPRO5265_RS01160 and COPRO5265_RS01155

3. butyryl-[acyl-carrier protein]:malonyl-[acyl-carrier-protein] C-acyltransferase (decarboxylating), EC 2.3.1.179, 2.3.1.180, 2.3.1.41
   Butyryl-ACP + Malonyl-acyl-carrierprotein- -> CO2 + 3-Oxohexanoyl-[acp] + ACP  (cytosol)
   Genes: COPRO5265_RS06515 and COPRO5265_RS01140

4. (3R)-3-Hydroxyhexanoyl-[acyl-carrier-protein]:NADP+ oxidoreductase, EC 1.1.1.100, 2.3.1.85, 2.3.1.86
   NADP + D-3-Hydroxyhexanoyl-[acp] <-> NADPH + 3-Oxohexanoyl-[acp]  (cytosol)
   Genes: COPRO5265_RS06520

5. acetyl-CoA:[acyl-carrier-protein] S-acetyltransferase, EC 2.3.1.179, 2.3.1.180, 2.3.1.38
   Acetyl-CoA + ACP <-> CoA + Acetyl-ACP  (cytosol)
   Genes: COPRO5265_RS06515 and COPRO5265_RS01140

6. Acyl-[acyl-carrier-protein]:malonyl-[acyl-carrier-protein] C-acyltransferase (decarboxylating), EC 2.3.1.179, 2.3.1.180, 2.3.1.41
   Malonyl-acyl-carrierprotein- + Acetyl-ACP -> CO2 + Acetoacetyl-ACP + ACP  (cytosol)
   Genes: COPRO5265_RS06515 and COPRO5265_RS01140

7. (3R)-3-Hydroxybutanoyl-[acyl-carrier protein]:NADP+ oxidoreductase, EC 1.1.1.100, 2.3.1.85, 2.3.1.86
   NADP + (R)-3-Hydroxybutanoyl-[acyl-carrier protein] <-> NADPH + Acetoacetyl-ACP  (cytosol)
   Genes: COPRO5265_RS06520

8. fatty-acyl-ACP synthase (n-C14:0ACP), mitochondrial
   H2O + 2 NADP + CO2 + Myristoyl-ACP + ACP -> 2 NADPH + 2 H+ + Dodecanoyl-ACP + Malonyl-acyl-carrierprotein-  (cytosol)

9. dodecanoyl-[acyl-carrier-protein]:malonyl-[acyl-carrier-protein] C-acyltransferase (decarboxylating), EC 2.3.1.179, 2.3.1.180, 2.3.1.41
   Dodecanoyl-ACP + Malonyl-acyl-carrierprotein- -> CO2 + 3-oxotetradecanoyl-acp + ACP  (cytosol)
   Genes: COPRO5265_RS06515 and COPRO5265_RS01140

10. (3R)-3-Hydroxytetradecanoyl-[acyl-carrier-protein]:NADP+ oxidoreductase, EC 1.1.1.100, 2.3.1.85, 2.3.1.86
   NADP + HMA <-> NADPH + 3-oxotetradecanoyl-acp  (cytosol)
   Genes: COPRO5265_RS06520

11. hexanoyl-[acyl-carrier protein]:malonyl-[acyl-carrier-protein] C-acyltransferase (decarboxylating), EC 2.3.1.179, 2.3.1.180, 2.3.1.41
   H+ + Hexanoyl-ACP + Malonyl-acyl-carrierprotein- -> CO2 + 3-oxooctanoyl-acp + ACP  (cytosol)
   Genes: COPRO5265_RS06515 and COPRO5265_RS01140

12. (3R)-3-Hydroxyoctanoyl-[acyl-carrier-protein]:NADP+ oxidoreductase, EC 1.1.1.100, 2.3.1.85, 2.3.1.86
   NADP + (R)-3-Hydroxyoctanoyl-[acyl-carrier protein] <-> NADPH + H+ + 3-oxooctanoyl-acp  (cytosol)
   Genes: COPRO5265_RS06520

13. Decanoyl-[acyl-carrier protein]:malonyl-[acyl-carrier-protein] C-acyltransferase (decarboxylating), EC 2.3.1.179, 2.3.1.180, 2.3.1.41
   Decanoyl-ACP + Malonyl-acyl-carrierprotein- -> CO2 + 3-oxododecanoyl-acp + ACP  (cytosol)
   Genes: COPRO5265_RS06515 and COPRO5265_RS01140

14. (3R)-3-Hydroxydodecanoyl-[acyl-carrier-protein]:NADP+ oxidoreductase, EC 1.1.1.100, 2.3.1.85, 2.3.1.86
   NADP + D-3-Hydroxydodecanoyl-[acp] <-> NADPH + 3-oxododecanoyl-acp  (cytosol)
   Genes: COPRO5265_RS06520

15. Tetradecanoyl-[acyl-carrier protein]:malonyl-[acyl-carrier-protein] C-acyltransferase (decarboxylating), EC 2.3.1.179, 2.3.1.180, 2.3.1.41
   Myristoyl-ACP + Malonyl-acyl-carrierprotein- -> CO2 + 3-oxohexadecanoyl-acp + ACP  (cytosol)
   Genes: COPRO5265_RS06515 and COPRO5265_RS01140

16. (3R)-3-Hydroxypalmitoyl-[acyl-carrier-protein]:NADP+ oxidoreductase, EC 1.1.1.100, 2.3.1.85, 2.3.1.86
   NADP + R-3-hydroxypalmitoyl-acyl-carrierprotein- <-> NADPH + 3-oxohexadecanoyl-acp  (cytosol)
   Genes: COPRO5265_RS06520

17. Octanoyl-[acyl-carrier protein]:malonyl-[acyl-carrier-protein] C-acyltransferase (decarboxylating), EC 2.3.1.179, 2.3.1.180, 2.3.1.41
   Octanoyl-ACP + Malonyl-acyl-carrierprotein- -> CO2 + 3-oxodecanoyl-acp + ACP  (cytosol)
   Genes: COPRO5265_RS06515 and COPRO5265_RS01140

18. (3R)-3-Hydroxydecanoyl-[acyl-carrier-protein]:NADP+ oxidoreductase, EC 1.1.1.100, 2.3.1.85, 2.3.1.86
   NADP + (R)-3-Hydroxydecanoyl-[acyl-carrier protein] <-> NADPH + H+ + 3-oxodecanoyl-acp  (cytosol)
   Genes: COPRO5265_RS06520

19. Acetyl-CoA:carbon-dioxide ligase (ADP-forming), EC 6.4.1.2
   ATP + Acetyl-CoA + H2CO3 <-> ADP + Phosphate + H+ + Malonyl-CoA  (cytosol)
   Genes: COPRO5265_RS04295

20. Myristicoyl-CoA desaturase (n-C14:0CoA -> n-C14:1CoA)
   2 H2O + NADP + Tetradecenoyl-CoA -> NADPH + O2 + 2 H+ + Myristoyl-CoA  (cytosol)

Genes: COPRO5265_RS06515, COPRO5265_RS01140, COPRO5265_RS01160, COPRO5265_RS01155, COPRO5265_RS06520, COPRO5265_RS04295